AGORA2 Acinetobacter baumannii ABNIH14: Glutathione metabolism
Organism: Acinetobacter baumannii ABNIH14
7 reactions and 11 genes.

- L-3-Cyanoalanine + L-glutamate + H+ <-> gamma-Glutamyl-beta-cyanoalanine + H2O in the cytosol. (5-Glutamyl)-peptide:amino-acid 5-glutamyltransferase (EC 2.3.2.2), encoded by ABNIH14_RS34575.
- L-3-Cyanoalanine + L-glutamate + 2 H+ -> gamma-Glutamyl-3-aminopropiononitrile + CO2 + H2O in the cytosol. (5-Glutamyl)-peptide:amino-acid 5-glutamyltransferase (EC 2.3.2.2), encoded by ABNIH14_RS34575.
- L-cysteinylglycine + H2O -> L-cysteine + Glycine in the cytosol. Alanyl Aminopeptidase (Cys-Gly) (EC 3.4.11.1, 3.4.11.2, 3.4.11.23, 3.4.13.-, 3.4.13.18), encoded by (ABNIH14_RS22355 or ABNIH14_RS36650) or ABNIH14_RS27255 or (ABNIH14_RS28205 or ABNIH14_RS33860) or ABNIH14_RS22085.
- ATP + L-cysteine + L-glutamate -> ADP + gamma-L-Glutamyl-L-cysteine + H+ + phosphate in the cytosol. Gamma-Glutamylcysteine Synthetase (EC 6.3.2.2), encoded by ABNIH14_RS27605.
- ATP + gamma-L-Glutamyl-L-cysteine + Glycine -> ADP + Reduced glutathione + H+ + phosphate in the cytosol. Glutathione Synthetase (EC 6.3.2.3), encoded by ABNIH14_RS25045.
- 2 Reduced glutathione + Hydrogen peroxide -> Oxidized glutathione + 2 H2O in the cytosol. Glutathione Peroxidase (EC 1.11.1.9), encoded by ABNIH14_RS26485 or ABNIH14_RS31285.
- L-cysteinylglycine + L-glutamate -> Reduced glutathione + H2O in the cytosol. Gamma-glutamyltransferase (EC 2.3.2.2), encoded by ABNIH14_RS34575.

Genes: ABNIH14_RS34575, ABNIH14_RS22355, ABNIH14_RS36650, ABNIH14_RS27255, ABNIH14_RS28205, ABNIH14_RS33860, ABNIH14_RS22085, ABNIH14_RS27605, ABNIH14_RS26485, ABNIH14_RS31285, ABNIH14_RS25045